Degradation of aromatic compounds - Brenneria rubrifaciens
KEGG pathway brb01220
Organism: Brenneria rubrifaciens (Prokaryotes > Bacteria > Enterobacteria > Brenneria)
Derived from the reference map by orthology, which does not show that the pathway is active here.
Class: Pathway map

Microorganisms are known to be capable of degrading diverse chemical substances including man-made chemicals in the environment that are mostly aromatic compounds. This diagram illustrates combination patterns of reaction modules for biodegradation of aromatic compounds, consisting of three main types of ring dihydroxylation modules, followed by meta- or ortho-cleavage modules, together with an optional preprocessing module for converting methyl group to carboxyl group on the aromatic ring.

Reactions:
  2-Hydroxymuconate <=> gamma-Oxalocrotonate (R03966, EC 5.3.2.6). Catalysed by 4-oxalocrotonate tautomerase: EH207_17185.
  Acetaldehyde => Acetyl-CoA. Acetaldehyde + CoA + NAD+ <=> Acetyl-CoA + NADH + H+ (R00228, EC 1.2.1.10). Catalysed by acetaldehyde dehydrogenase / alcohol dehydrogenase: EH207_09115.
  2-Hydroxy-5-methyl-cis,cis-muconate <=> 2-Oxo-5-methyl-cis-muconate (R05389, EC 5.3.2.6). Catalysed by 4-oxalocrotonate tautomerase: EH207_17185.
  2-Oxo-2,3-dihydrofuran-5-acetate => 3-Oxoadipate. 2-Oxo-2,3-dihydrofuran-5-acetate + H2O <=> 3-Oxoadipate (R02991, EC 3.1.1.24). Catalysed by 3-oxoadipate enol-lactonase: EH207_01875.
  Phenol => 4-Hydroxybenzoate. 4-Hydroxybenzoate <=> Phenol + CO2 (R01238, EC 4.1.1.61). Catalysed by flavin prenyltransferase: EH207_11920.
  1-Hydroxymethylnaphthalene => 1-Naphthaldehyde. 1-Hydroxymethylnaphthalene + NAD+ <=> 1-Naphthaldehyde + NADH + H+ (R06917, EC 1.1.1.1). Catalysed by S-(hydroxymethyl)glutathione dehydrogenase / alcohol dehydrogenase: EH207_10445; acetaldehyde dehydrogenase / alcohol dehydrogenase: EH207_09115.
  (2-Naphthyl)methanol => 2-Naphthaldehyde. (2-Naphthyl)methanol + NAD+ <=> 2-Naphthaldehyde + NADH + H+ (R06927, EC 1.1.1.1). Catalysed by S-(hydroxymethyl)glutathione dehydrogenase / alcohol dehydrogenase: EH207_10445; acetaldehyde dehydrogenase / alcohol dehydrogenase: EH207_09115.
